Cardiolipin Biosynthesis CL(20:4(5Z,8Z,11Z,14Z)/18:0/22:5(7Z,10Z,13Z,16Z,19Z)/18:0) (SMP0095100, PW096121)

Organism: Rattus norvegicus
Category: Metabolic

Summary
Cardiolipin (CL) is an important component of the inner mitochondrial membrane where it constitutes about 20% of the total lipid composition. It is essential for the optimal function of numerous enzymes that are involved in mitochondrial energy metabolism (Wikipedia). Cardiolipin biosynthesis occurs mainly in the mitochondria, but there also exists an alternative synthesis route for CDP-diacylglycerol that takes place in the endoplasmic reticulum. This second route may supplement this pathway. All membrane-localized enzymes are coloured dark green in the image. First, dihydroxyacetone phosphate (or glycerone phosphate) from glycolysis is used by the cytosolic enzyme glycerol-3-phosphate dehydrogenase [NAD(+)] to synthesize sn-glycerol 3-phosphate. Second, the mitochondrial outer membrane enzyme glycerol-3-phosphate acyltransferase esterifies an acyl-group to the sn-1 position of sn-glycerol 3-phosphate to form 1-acyl-sn-glycerol 3-phosphate (lysophosphatidic acid or LPA). Third, the enzyme 1-acyl-sn-glycerol-3-phosphate acyltransferase converts LPA into phosphatidic acid (PA or 1,2-diacyl-sn-glycerol 3-phosphate) by esterifying an acyl-group to the sn-2 position of the glycerol backbone. PA is then transferred to the inner mitochondrial membrane to continue cardiolipin synthesis. Fourth, magnesium-dependent phosphatidate cytidylyltransferase catalyzes the conversion of PA into CDP-diacylglycerol. Fifth, CDP-diacylglycerol--glycerol-3-phosphate 3-phosphatidyltransferase synthesizes phosphatidylglycerophosphate (PGP). Sixth, phosphatidylglycerophosphatase and protein-tyrosine phosphatase dephosphorylates PGP to form phosphatidylglycerol (PG). Last, cardiolipin synthase catalyzes the synthesis of cardiolipin by transferring a phosphatidyl group from a second CDP-diacylglycerol to PG. It requires a divalent metal cation cofactor.

Steps
1. NADH + Dihydroxyacetone phosphate + Hydrogen Ion => NAD + Glycerol 3-phosphate; catalysed by Glycerol-3-phosphate dehydrogenase [NAD(+)], cytoplasmic (Gpd1l)
2. Arachidonyl-CoA + Glycerol 3-phosphate => Coenzyme A + LPA(20:4(5Z,8Z,11Z,14Z)/0:0); catalysed by Glycerol-3-phosphate acyltransferase 2, mitochondrial (Gpat2)
3. Stearoyl-CoA + LPA(20:4(5Z,8Z,11Z,14Z)/0:0) => Coenzyme A + PA(20:4(5Z,8Z,11Z,14Z)/18:0); catalysed by 1-acylglycerol-3-phosphate O-acyltransferase 1
4. Transport: PA(20:4(5Z,8Z,11Z,14Z)/18:0) [Mitochondrial Outer Membrane] => PA(20:4(5Z,8Z,11Z,14Z)/18:0) [Mitochondrial Inner Membrane]
5. Cytidine triphosphate + PA(20:4(5Z,8Z,11Z,14Z)/18:0) => CDP-DG(20:4(5Z,8Z,11Z,14Z)/18:0) + Pyrophosphate; catalysed by Phosphatidate cytidylyltransferase (Cds2); EC 2.7.7.41
6. CDP-DG(20:4(5Z,8Z,11Z,14Z)/18:0) + Glycerol 3-phosphate => Cytidine monophosphate + PGP(20:4(5Z,8Z,11Z,14Z)/18:0); catalysed by CDP-diacylglycerol--glycerol-3-phosphate 3-phosphatidyltransferase (Pgs1); EC 2.7.8.5
7. Water + PGP(20:4(5Z,8Z,11Z,14Z)/18:0) => PG(20:4(5Z,8Z,11Z,14Z)/18:0) + Phosphate; catalysed by Phosphatidylglycerophosphatase and protein-tyrosine phosphatase 1 (Ptpmt1)
8. CDP-DG(22:5(7Z,10Z,13Z,16Z,19Z)/18:0) + PG(20:4(5Z,8Z,11Z,14Z)/18:0) => Cytidine monophosphate + CL(20:4(5Z,8Z,11Z,14Z)/18:0/22:5(7Z,10Z,13Z,16Z,19Z)/18:0); catalysed by Cardiolipin synthase (CMP-forming) (Crls1)

Linked pathways
Glycolysis via Dihydroxyacetone phosphate

Proteins
Phosphatidate cytidylyltransferase (Cds2, G3V8W2); Phosphatidylglycerophosphatase and protein-tyrosine phosphatase 1 (Ptpmt1, G3V7B6); CDP-diacylglycerol--glycerol-3-phosphate 3-phosphatidyltransferase (Pgs1, D4A5W8); Cardiolipin synthase (CMP-forming) (Crls1, Q5U2V5); Glycerol-3-phosphate dehydrogenase [NAD(+)] (Gpd1l, D3ZAP9); Glycerol-3-phosphate acyltransferase 2, mitochondrial (Gpat2, D3ZI76); 1-acylglycerol-3-phosphate O-acyltransferase 1

Metabolites
Arachidonyl-CoA; CDP-DG(20:4(5Z,8Z,11Z,14Z)/18:0); CDP-DG(22:5(7Z,10Z,13Z,16Z,19Z)/18:0); CL(20:4(5Z,8Z,11Z,14Z)/18:0/22:5(7Z,10Z,13Z,16Z,19Z)/18:0); Coenzyme A; Cytidine monophosphate; Cytidine triphosphate; Dihydroxyacetone phosphate; Glycerol 3-phosphate; Hydrogen Ion; LPA(20:4(5Z,8Z,11Z,14Z)/0:0); NAD; NADH; PA(20:4(5Z,8Z,11Z,14Z)/18:0); PG(20:4(5Z,8Z,11Z,14Z)/18:0); PGP(20:4(5Z,8Z,11Z,14Z)/18:0); Phosphate; Pyrophosphate; Stearoyl-CoA; Water